A KEGG organism pathway
Organism: Sulfurovum mangrovi (Prokaryotes > Bacteria > Campylobacterota > Sulfurovum)
Genes are placed on KEGG's reference pathway by orthology. The organism may not use every step.

## Reactions
* Nitrogen => Ammonia. 16 ATP + Nitrogen + 8 Reduced ferredoxin + 8 H+ + 16 H2O <=> 16 Orthophosphate + 16 ADP + 8 Oxidized ferredoxin + 2 Ammonia + Hydrogen (R05185, EC 1.18.6.1). Catalysed by nitrogenase molybdenum-iron protein alpha chain: nifD (LN246_08605); nitrogenase iron protein NifH: nifH (LN246_08615); nitrogenase molybdenum-iron protein beta chain: nifK (LN246_08600).

Name of this pathway: Nitrogen cycle - Sulfurovum mangrovi
KEGG pathway smab01310
Class: Pathway map

## Modules complete in this genome
* Nitrogen fixation, nitrogen => ammonia (M00175)
